One subsystem of Symbiobacterium_thermophilum_IAM_14863_SEED_model (yw595/SEED), a genome-scale metabolic model of Symbiobacterium thermophilum IAM 14863: 5 reactions and 6 genes.

1. ATP:L-glutamate 5-phosphotransferase, EC 2.7.2.11
   ATP + L-Glutamate + H+ ⇌ ADP + L-Glutamyl 5-phosphate  (cytosol)
   Genes: peg.2430

2. L-Glutamate-5-semialdehyde:NADP+ 5-oxidoreductase (phosphorylationg), EC 1.2.1.41
   NADPH + L-Glutamyl 5-phosphate → NADP + Phosphate + L-Glutamate5-semialdehyde  (cytosol)
   Genes: peg.2429

3. L-Proline:NAD+ 5-oxidoreductase, EC 1.5.1.2
   NAD + L-Proline ⇌ NADH + H+ + 1-Pyrroline-5-carboxylate  (cytosol)
   Genes: peg.1043

4. L-Proline:NADP+ 5-oxidoreductase, EC 1.5.1.2
   NADP + L-Proline ⇌ NADPH + H+ + 1-Pyrroline-5-carboxylate  (cytosol)
   Genes: (peg.1043) or (peg.132)

5. L-Glutamate:NADP+ oxidoreductase (deaminating), EC 1.4.1.4
   H2O + NADP + L-Glutamate ⇌ NADPH + NH3 + 2-Oxoglutarate + H+  (cytosol)
   Genes: (peg.1149) or (peg.2681)

Genes: peg.2430, peg.1043, peg.2429, peg.1149, peg.2681, peg.132

Subsystem: Proline Synthesis